Riboflavin metabolism in Geobacter bemidjiensis (strain Bem / ATCC BAA-1014 / DSM 16622)
Subsystem of Path2Models BMID000000140854, a genome-scale metabolic model of Geobacter bemidjiensis (strain Bem / ATCC BAA-1014 / DSM 16622). It holds 11 reactions and 11 genes.
The model assigns no subsystems; reactions are grouped by the KEGG pathway of their KEGG reaction, so a group may be only a fragment of its pathway. Arrows are two-way because the pipeline did not curate directions.

1. ATP:FMN adenylyltransferase (MNXR55426_i), EC 2.7.7.2
   H(+) + ATP + flavin mononucleotide <-> diphosphate(3-) + FAD  (intracellular)
   Genes: Gbem_2599 or MetaCyc_GHFR_2650_MONOMER
   KEGG R00161

2. GTP 7,8-8,9-dihydrolase (diphosphate-forming) (MNXR2835_i), EC 3.5.4.25
   3 H2O + GTP <-> 2 H(+) + diphosphate(3-) + formate + 2,5-diamino-4-hydroxy-6-(5-phosphonatoribosylamino)pyrimidine(3-)  (intracellular)
   Genes: Gbem_3022 or MetaCyc_GHFR_3082_MONOMER or MetaCyc_GHFR_3761_MONOMER
   KEGG R00425

3. 2,5-Diamino-6-hydroxy-4-(5-phosphoribosylamino)-pyrimidine 2-aminohydrolase (MNXR1583_i), EC 3.5.4.26
   H(+) + H2O + 2,5-diamino-4-hydroxy-6-(5-phosphonatoribosylamino)pyrimidine(3-) <-> NH4(+) + 5-amino-6-(5-phospho-D-ribosylamino)uracil  (intracellular)
   Genes: Gbem_3024 or MetaCyc_GHFR_3084_MONOMER
   KEGG R03459

4. 5-amino-6-(5-phosphoribitylamino)uracil:NADP+ 1'-oxidoreductase (MNXR745_i), EC 1.1.1.193
   H(+) + 5-amino-6-(5-phospho-D-ribosylamino)uracil + NADPH <-> 5-amino-6-(5-phospho-D-ribitylamino)uracil + NADP(+)  (intracellular)
   Genes: Gbem_3024 or MetaCyc_GHFR_3084_MONOMER
   KEGG R03458

5. R07280 (MNXR4352_i), EC 3.1.3.-
   5-amino-6-(D-ribitylamino)uracil + phosphate <-> 5-amino-6-(5-phospho-D-ribitylamino)uracil + H2O  (intracellular)
   KEGG R07280

6. D-ribulose 5-phosphate formate-lyase (L-3,4-dihydroxybutan-2-one 4-phosphate-forming) (MNXR55201_i), EC 4.1.99.12
   H(+) + 1-deoxy-L-glycero-tetrulose 4-phosphate + formate <-> D-ribulose 5-phosphate(2-)  (intracellular)
   Genes: Gbem_3022 or MetaCyc_GHFR_3082_MONOMER
   KEGG R07281

7. ATP:riboflavin 5'-phosphotransferase (MNXR55877_i), EC 2.7.1.26
   H(+) + flavin mononucleotide + ADP <-> riboflavin + ATP  (intracellular)
   Genes: Gbem_2599 or MetaCyc_GHFR_2650_MONOMER
   KEGG R00549

8. 6,7-Dimethyl-8-(1-D-ribityl)lumazine:6,7-dimethyl-8-(1-D-ribityl)lumazine 2,3-butanediyltransferase (MNXR4584_i), EC 2.5.1.9
   H(+) + riboflavin + 5-amino-6-(D-ribitylamino)uracil <-> H(+) + 2 6,7-dimethyl-8-(1-D-ribityl)lumazine  (intracellular)
   Genes: Gbem_3023 or MetaCyc_GHFR_3083_MONOMER
   KEGG R00066

9. 5-amino-6-(D-ribitylamino)uracil butanedionetransferase (MNXR55878_i), EC 2.5.1.78, 2.5.1.9
   H(+) + 6,7-dimethyl-8-(1-D-ribityl)lumazine + 2 H2O + phosphate <-> H(+) + 1-deoxy-L-glycero-tetrulose 4-phosphate + 5-amino-6-(D-ribitylamino)uracil  (intracellular)
   Genes: Gbem_3021 or MetaCyc_GHFR_3081_MONOMER
   KEGG R04457

10. CTP:riboflavin 5'-phosphotransferase (MNXR57281_i), EC 2.7.1.161
   H(+) + CDP + flavin mononucleotide <-> riboflavin + CTP(3-)  (intracellular)
   Genes: Gbem_2599
   KEGG R08574

11. GTP 8,9-hydrolase (phosphate-forming) (MNXR57056_i), EC 3.5.4.29
   3 H2O + GTP <-> 2 H(+) + 2-amino-5-formylamino-6-(1-D-ribosylamino)pyrimidin-4(3H)-one 5'-phosphate + 2 phosphate  (intracellular)
   Genes: MetaCyc_GHFR_3761_MONOMER
   KEGG R07306

Genes: Gbem_3022, MetaCyc_GHFR_3082_MONOMER, Gbem_2599, MetaCyc_GHFR_2650_MONOMER, MetaCyc_GHFR_3761_MONOMER, Gbem_3024, MetaCyc_GHFR_3084_MONOMER, Gbem_3021, MetaCyc_GHFR_3081_MONOMER, Gbem_3023, MetaCyc_GHFR_3083_MONOMER